workspaceWorkingMsiModel25Aug (franciscozorrilla/Chalmers-iGEM2018): Glycosphingolipid biosynthesis-lacto and neolacto series
Organism: an organism or community that the file does not name
35 reactions.

- m02328c + m03111c => m02346c + m03106c. Lactosylceramide 1, 3-N-Acetyl-Beta-D-Glucosaminyltransferase (EC 2.4.1.206), no gene assigned.
- m02346c + m03107c => m02347c + m03106c. Glucosaminylgalactosylglucosylceramide Beta-Galactosyltransferase (EC 2.4.1.-, 2.4.1.86), no gene assigned.
- m01950c + m02347c => m01948c + m02195c. Galactoside 2-Alpha-L-Fucosyltransferase (EC 2.4.1.69), no gene assigned.
- m01874c + m01948c <=> m01950c + m03091c. 3-Galactosyl-N-Acetylglucosaminide 4-Alpha-L-Fucosyltransferase (EC 2.4.1.65), no gene assigned.
- m01873c + m01950c => m01948c + m03091c. HMR_0866 (EC 2.4.1.69), no gene assigned.
- m01950c + m03090c => m01850c + m01948c. 3-Galactosyl-N-Acetylglucosaminide 4-Alpha-L-Fucosyltransferase (EC 2.4.1.65), no gene assigned.
- m01950c + m02683c => m01948c + m02196c. HMR_0883 (EC 2.4.1.69), no gene assigned.
- m02196c + m03110c => m03093c + m03106c. HMR_0884 (EC 2.4.1.40), no gene assigned.
- m03093c + m03107c => m01876c + m03106c. HMR_0885 (EC 2.4.1.-), no gene assigned.
- m01876c + m01950c => m01948c + m03097c. HMR_0886 (EC 2.4.1.69), no gene assigned.
- m02929c + m03107c <=> m02810c + m03106c. UDP-Alpha-D-Galactose:Sphingosine 1-Beta-Galactosyltransferase (EC 2.4.1.23), no gene assigned.
- m01950c + m02596c => m01885c + m01948c. HMR_0893 (EC 2.4.1.152), no gene assigned.
- m01885c + m01950c => m01886c + m01948c. HMR_0894 (EC 2.4.1.-), no gene assigned.
- m01886c + m01950c => m01887c + m01948c. HMR_0895 (EC 2.4.1.-), no gene assigned.
- m01950c + m02594c => m01948c + m03137c. HMR_0898 (EC 2.4.1.69), no gene assigned.
- m01950c + m03137c => m01882c + m01948c. HMR_0899 (EC 2.4.1.152), no gene assigned.
- m01882c + m01950c => m01883c + m01948c. HMR_0900 (EC 2.4.1.-), no gene assigned.
- m03110c + m03137c => m01877c + m03106c. HMR_0902 (EC 2.4.1.40), no gene assigned.
- m01877c + m03107c => m01878c + m03106c. HMR_0903 (EC 2.4.1.-), no gene assigned.
- m01878c + m01950c => m01879c + m01948c. HMR_0904 (EC 2.4.1.69), no gene assigned.
- m01950c + m02186c => m01948c + m02490c. Galactoside 2-Alpha-L-Fucosyltransferase (EC 2.4.1.69), no gene assigned.
- m01950c + m02490c => m01881c + m01948c. Galactoside 2-Alpha-L-Fucosyltransferase (EC 2.4.1.69), no gene assigned.
- m01950c + m02594c => m01948c + m02164c. 4-Galactosyl-N-Acetylglucosaminide 3-Alpha-L-Fucosyltransferase (EC 2.4.1.-), no gene assigned.
- m02195c + m03110c => m03090c + m03106c. HMR 0867 (EC 2.4.1.40), no gene assigned.
- m02347c + m03107c => m01873c + m03106c. HMR_0865 (EC 2.4.1.87), no gene assigned.
- m02346c + m03107c => m02683c + m03106c. HMR 0875 (EC 2.4.1.-), no gene assigned.
- m01592c + m02683c => m01590c + m02904c. Neolactotetraosylceramide Alpha-2, 3-Sialyltransferase (EC 2.4.99.10), no gene assigned.
- m01592c + m02904c => m00744c + m01590c. Alpha-N-Acetylneuraminate Alpha-2, 8-Sialyltransferase (EC 2.4.99.8), no gene assigned.
- m02683c + m03111c => m02593c + m03106c. N-Acetyllactosaminide Beta-1, 3-N-Acetylglucosaminyltransferase (EC 2.4.1.149, 2.4.1.163), no gene assigned.
- m02593c + m03107c => m02594c + m03106c. HMR 0890 (EC 2.4.1.-), no gene assigned.
- m02594c + m03111c => m02595c + m03106c. HMR_0891 (EC 2.4.1.149), no gene assigned.
- m02595c + m03107c => m02596c + m03106c. HMR_0892 (EC 2.4.1.-), no gene assigned.
- m02594c + m03111c => m01880c + m03106c. HMR 0906 (EC 2.4.1.150), no gene assigned.
- m01880c + m03107c => m02186c + m03106c. HMR 0907 (EC 2.4.1.-), no gene assigned.
- m01592c + m02594c => m01590c + m03138c. HMR 0910 (EC 2.4.99.10), no gene assigned.